YL45 (AGStecher/OMM12-Resource): inosine-5'-phosphate biosynthesis I
Organism: Turicimonas muris
8 reactions and 4 genes.

reaction | equation | compartment | EC | gene rule | PMID
N6-(1,2-dicarboxyethyl)AMP AMP-lyase (fumarate-forming) | Adenylosuccinate <-> AMP + Fumarate | cytosol | 4.3.2.2 | QQQ96307_1 | -
1-(5'-Phosphoribosyl)-5-amino-4-(N-succinocarboxamide)-imidazole AMP-lyase | SAICAR <-> H+ + Fumarate + AICAR | cytosol | 4.3.2.2 | QQQ96307_1 | -
10-Formyltetrahydrofolate:5'-phosphoribosyl-5-amino-4-imidazolecarboxamide formyltransferase | 10-Formyltetrahydrofolate + AICAR <-> Tetrahydrofolate + FAICAR | cytosol | 2.1.2.3 | QQQ97610_1 | -
IMP 1,2-hydrolase (decyclizing) | H2O + IMP <-> FAICAR | cytosol | 3.5.4.10 | QQQ97610_1 | -
5-amino-1-(5-phospho-D-ribosyl)imidazole:carbon-dioxide ligase (ADP-forming) | ATP + H2CO3 + AIR -> Phosphate + H+ + ADP + 5-phosphoribosyl-5-carboxyaminoimidazole | cytosol | 6.3.4.18 | QQQ96316_1 | -
NCAIR synthetase and NCAIR mutase | ATP + H2CO3 + AIR -> Phosphate + H+ + ADP + 5'-Phosphoribosyl-4-carboxy-5-aminoimidazole | cytosol | 6.3.4.18 | QQQ96316_1 | -
1-(5-Phosphoribosyl)-5-amino-4-carboxyimidazole:L-aspartate ligase (ADP-forming) | ATP + L-Aspartate + 5'-Phosphoribosyl-4-carboxy-5-aminoimidazole -> Phosphate + H+ + ADP + SAICAR | cytosol | 6.3.2.6 | QQQ96318_1 | -
phosphoribosylaminoimidazole carboxylase (ATP-dependent) | H2O + CO2 + ATP + AIR -> Phosphate + 2 H+ + ADP + 5'-Phosphoribosyl-4-carboxy-5-aminoimidazole | cytosol | 6.3.4.18 | QQQ96316_1 | -

Genes: QQQ96307_1, QQQ97610_1, QQQ96318_1, QQQ96316_1